Propanoate metabolism in Escherichia coli P0304816 12
Subsystem of AGORA2 Escherichia coli P0304816 12, a genome-scale metabolic model of Escherichia coli P0304816 12, version 2.01. It holds 11 reactions and 16 genes.

1. Acetoacetyl Coenzyme A:Acetate Coa-Transferase, EC 6.2.1.16
   Acetoacetate + ATP + Coenzyme A => Acetoacetyl-CoA + AMP + Diphosphate  (cytosol)
   Genes: unknown gene and ECP030481612_RS08760
   Rhea 16120; KEGG R01357; MetaNetX MNXR95136

2. Methylmalonyl-CoA mutase, EC 5.4.99.2
   Succinyl-CoA <=> (R)-methylmalonyl-CoA(5-)  (cytosol)
   Genes: ECP030481612_RS29375 or ECP030481612_RS15695
   MetaNetX MNXR3604

3. 2-Oxobutanoate formate lyase, EC 2.3.1.54
   2-Oxobutanoate + Coenzyme A => Formate + Propanoyl-CoA  (cytosol)
   Genes: (ECP030481612_RS21890 or ECP030481612_RS04350 or ECP030481612_RS16805 or ECP030481612_RS11465) or ECP030481612_RS16805
   MetaNetX MNXR3938

4. 2-Methylcitrate Synthase, EC 2.3.3.5
   Water + Oxaloacetate + Propanoyl-CoA => 2-methylcitrate(3-) + Coenzyme A + proton  (cytosol)
   Genes: ECP030481612_RS01620
   Rhea 23783; KEGG R00931; MetaNetX MNXR101417

5. 2-methylcitrate dehydratase, EC 4.2.1.79
   2-methylcitrate(3-) => (Z)-but-2-ene-1,2,3-tricarboxylate + Water  (cytosol)
   Genes: ECP030481612_RS01625
   MetaNetX MNXR33677

6. 2-methylisocitrate dehydratase, EC 4.2.1.99
   (Z)-but-2-ene-1,2,3-tricarboxylate + Water => (2S,3R)-3-hydroxybutane-1,2,3-tricarboxylate  (cytosol)

7. methylisocitrate lyase, EC 4.1.3.30
   (2S,3R)-3-hydroxybutane-1,2,3-tricarboxylate <=> Pyruvate + Succinate  (cytosol)
   Genes: ECP030481612_RS01615
   MetaNetX MNXR3442

8. Phosphate acetyltransferase, EC 2.3.1.8
   hydrogenphosphate + Propanoyl-CoA => Coenzyme A + Propanoyl phosphate  (cytosol)
   Genes: ECP030481612_RS12385
   MetaNetX MNXR4501

9. Propionate kinase, EC 2.7.2.1
   ADP + Propanoyl phosphate <=> ATP + Propionate  (cytosol)
   Genes: (ECP030481612_RS16810 or ECP030481612_RS12380) or ECP030481612_RS16810
   MetaNetX MNXR4375

10. Acetate Coenzyme A Ligase (ADP-Forming), EC 6.2.1.13
   ATP + Coenzyme A + Propionate => ADP + hydrogenphosphate + Propanoyl-CoA  (cytosol)
   Genes: (ECP030481612_RS26390 or ECP030481612_RS22515) and ECP030481612_RS01630
   MetaNetX MNXR95221

11. Acetyl Coenzyme A Synthase (Propionate), EC 6.2.1.17
   ATP + Coenzyme A + Propionate => AMP + Propanoyl-CoA + Diphosphate  (cytosol)
   Genes: ECP030481612_RS01630
   MetaNetX MNXR95222

Genes: ECP030481612_RS08760, ECP030481612_RS26390, ECP030481612_RS22515, ECP030481612_RS01630, ECP030481612_RS01625, ECP030481612_RS01615, ECP030481612_RS01620, ECP030481612_RS29375, ECP030481612_RS15695, ECP030481612_RS21890, ECP030481612_RS04350, ECP030481612_RS16805, ECP030481612_RS11465, ECP030481612_RS16810, ECP030481612_RS12380, ECP030481612_RS12385